SRR9275288.asm1 (Gibbons-Lab/2021_microbiome_course_data), a genome-scale metabolic model of an organism or community that the file does not name: subsystems with one or two reactions
The model file names no subsystems; reactions are grouped by the subsystem or pathway that their identifiers have in BiGG, VMH, KEGG or MetaCyc, so a group may be only a fragment of its pathway.

Pantothenate and CoA biosynthesis
1. 2-dehydropantoate formaldehyde-lyase (3-methyl-2-oxobutanoate-forming) (2DHPFALDL), EC 2.1.2.11, 4.1.2.12
   2-Dehydropantoate <-> 3-Methyl-2-oxobutanoate + Formaldehyde  (cytosol)

Aminosugars metabolism
1. Phosphoacetylglucosamine mutase (ACGAMPM), EC 5.4.2.3
   N-Acetyl-D-glucosamine 6-phosphate <-> N-Acetyl-D-glucosamine 1-phosphate  (cytosol)
   Genes: k141_37_5

Riboflavin metabolism
1. Acid phosphatase (FMN) (ACP1_FMN), EC 3.1.3.102, 3.1.3.2
   FMN C17H19N4O9P + H2O -> Phosphate + Riboflavin C17H20N4O6  (cytosol)
   Genes: k141_23_279 or k141_39_91

Selenoamino acid metabolism
1. O3-Acetyl-L-serine acetate-lyase (adding hydrogen sulfide), cytosol (ACSERL), EC 2.5.1.47
   O-Acetyl-L-serine + Selenide -> Acetate + Selenocysteine  (cytosol)
   Genes: k141_23_189
2. Selenocysteine lyase (nadph) (SELCYSLY3)
   NADPH + Selenocysteine -> L-Alanine + NADP+ + Selenide  (cytosol)
   Genes: k141_41_116

Nucleotides
1. Adenylate kinase (d form) (ADKd)
   DAMP + DATP <-> 2 DADP  (cytosol)
   Genes: k141_23_327
2. ADPglucose diphosphatase (ADPGLC), EC 3.6.1.13, 3.6.1.21, 3.6.1.9
   ADPglucose + H2O -> AMP + D-Glucose 1-phosphate + 2 H+  (cytosol)
   Genes: k141_41_29

Amino acid metabolism: Cysteine and Methionine metabolism
1. O-aceytlhomoserine thiol lyase (AHSERL2_1)
   O Acetyl L homoserine + Hydrogen sulfide -> Acetate + L-Homocysteine + H+  (cytosol)
   Genes: k141_23_258 or k141_23_70

IMP Biosynthesis
1. Phosphoribosylaminoimidazole carboxylase (AIRCr), EC 4.1.1.21
   5-amino-1-(5-phospho-D-ribosyl)imidazole + CO2 <-> 5-amino-1-(5-phospho-D-ribosyl)imidazole-4-carboxylate + H+  (cytosol)
   Genes: k141_23_160 or k141_23_161 or (k141_23_160 and k141_23_161)

Stickland Reaction
1. Branched-chain-amino-acid transaminase (ILETA2)
   (S)-3-Methyl-2-oxopentanoate + L-Glutamate <-> 2-Oxoglutarate + L-Isoleucine  (cytosol)
   Genes: k141_24_84 or k141_41_149
2. D-alanine transaminase (ALATA_D), EC 2.6.1.21
   2-Oxoglutarate + D-Alanine <-> D-Glutamate + Pyruvate  (cytosol)
   Genes: k141_21_22

Glycerolipid metabolism
1. Alcohol dehydrogenase  glycerol  NADP (ALCD19y), EC 1.1.1.2, 1.1.1.21, 1.1.1.372, 1.1.1.72
   D-Glyceraldehyde + H+ + NADPH <-> Glycerol + NADP+  (cytosol)
   Genes: k141_13_8 or k141_23_276 or k141_23_350 or k141_39_332 or k141_41_284
2. Dihydroxyacetone kinase (DHAK), EC 2.7.1.29
   ATP + Dihydroxyacetone -> ADP + Dihydroxyacetone phosphate + H+  (cytosol)
   Genes: k141_31_7

Phenylalanine, tyrosine and tryptophan biosynthesis
1. Anthranilate synthase 2 (ANS2), EC 4.1.3.27
   Chorismate + Ammonium -> Anthranilate + H2O + H+ + Pyruvate  (cytosol)
   Genes: k141_24_46 or k141_41_194 or (k141_24_46 and k141_41_194)

Cofactor and Prosthetic Group Biosynthesis, Pantothenate and CoA Biosynthesis
1. ATP:pantetheine-4'-phosphate adenylyltransferase (APPAT), EC 2.7.7.3
   ATP + H+ + Pantetheine 4'-phosphate -> Dephospho-CoA + Diphosphate  (cytosol)
   Genes: k141_19_31

Alanine, aspartate and glutamate metabolism
1. Aspartate 4-decarboxylase (ASP4DC), EC 4.1.1.12
   L-Aspartate + H+ -> L-Alanine + CO2  (cytosol)
   Genes: k141_43_12

Cell Envelope Biosynthesis, Cellulose Metabolism
1. Beta glucosidase  periplasmic (BGLApp)
   Cellobiose + H2O -> 2 D-Glucose  (periplasm)
   Genes: k141_43_37

Transport of unknown mechanism
1. Release of biotin across the basolatral membrane (BTNTe)
   Biotin [cytosol] <-> Biotin [extracellular space]
   Genes: k141_19_4
2. IBTOLt
   Isobutanol [cytosol] -> Isobutanol [extracellular space]

Cellulose Metabolism
1. Cellobiose phosphorylase (CEPA), EC 2.4.1.20
   Cellobiose + Phosphate <-> D-Glucose 1-phosphate + D-Glucose  (cytosol)
   Genes: k141_23_236

Other Amino Acid Metabolism
1. Choline dehydrogenase (CHOLD), EC 1.1.1.1
   Choline + NAD+ -> Betaine aldehyde + H+ + NADH  (cytosol)
   Genes: k141_23_276 or k141_23_350

Carbon metabolism
1. MNXR26399 (COCO2)
   Carbon monoxide + 2 Oxidized ferredoxin + H2O <-> CO2 + 2 Reduced ferredoxin + 2 H+  (cytosol)

Heavy Metal Tolerance
1. Copper  Cu2  transport out via proton antiport  periplasm (CU2t4pp)
   Copper [cytosol] + H+ [periplasm] + Potassium [periplasm] -> Copper [periplasm] + H+ [cytosol] + Potassium [cytosol]
   Genes: k141_39_279

Membrane bioenergetics
1. Menaquinol oxidase  71 protons (CYTB_B2)
   2 H+ [cytosol] + Menaquinol 7 [cytosol] + 0.5 O2 [cytosol] -> H2O [cytosol] + 2 H+ [extracellular space] + Menaquinone 7 [cytosol]
   Genes: k141_13_20

Alternate Carbon and Nitrogen source, D Amino acids Metabolism
1. D Amino acid dehydrogenase  ser D (DAAD8)
   FAD + H2O + D-Serine -> FADH2 + Hydroxypyruvate + Ammonium  (cytosol)

One carbon pool by folate
1. Dihydrofolate reductase (NAD+) (DHFR2i), EC 1.5.1.3
   7,8-Dihydrofolate + H+ + NADH -> NAD+ + 5,6,7,8-Tetrahydrofolate  (cytosol)
   Genes: k141_23_281
2. Glycine cleavage complex (GCCb), EC 2.1.2.10
   S Aminomethyldihydrolipoylprotein CH6NS2X + 5,6,7,8-Tetrahydrofolate -> Dihydrolipolprotein H2S2X + 5,10-Methylenetetrahydrofolate + Ammonium  (cytosol)
   Genes: k141_16_29

Alternate Carbon, Ascorbate and Aldarate Metabolism
1. 2 5 diketo D gluconate reductase (DKGLCNR3)
   2,5-diketo-D-gluconate + H+ + NADPH -> 2-Dehydro-D-gluconate + NADP+  (cytosol)
   Genes: k141_39_332
2. Glucoronate dehydrogenase (GLCURDH)
   D-Glucuronate + H2O + NAD+ <-> D-Glucarate + 2 H+ + NADH  (cytosol)

Alternate Carbon and Nitrogen source, Amines and Polyamines Metabolism
1. Glycine betaine demethylase (GBDM)
   Glycine betaine + H2O + O2 -> N,N-Dimethylglycine + Formaldehyde + Hydrogen peroxide  (cytosol)
   Genes: k141_22_10
2. Dimethylglycine dehydrogenase (DMGDH2)
   N,N-Dimethylglycine + H2O + NAD+ <-> Formaldehyde + H+ + NADH + Sarcosine  (cytosol)

NAD Metabolism
1. Deamino-NAD+ nucleotidohydrolase (DNADDP), EC 3.6.1.22, 3.6.1.9
   Deamino-NAD+ + H2O -> AMP + 2 H+ + Nicotinate D-ribonucleotide  (cytosol)
   Genes: k141_16_27
2. Nicotinate-mononucleotide adenylyltransferase (NADS2), EC 6.3.5.1
   ATP + Deamino-NAD+ + L-Glutamine + H2O -> AMP + L-Glutamate + H+ + NAD+ + Diphosphate  (cytosol)
   Genes: k141_39_89

Pyrimidine catabolism
1. Dihydrouracil dehydrogenase (NADP) (DURAD), EC 1.3.1.2
   5,6-dihydrouracil + NADP+ <-> H+ + NADPH + Uracil  (cytosol)
   Genes: k141_41_170 or (k141_24_66 and k141_41_170)

Methionine Salvage
1. Enolase-phosphatase E1 (ENOPH), EC 3.1.3.77
   2,3-diketo-5-methylthio-1-phosphopentane + H2O -> 1,2-Dihydroxy-5-(methylthio)pent-1-en-3-one + Phosphate  (cytosol)

Transport, solvent extrusion
1. Formaldehyde extrusion  pp (FALDtpp2)
   Formaldehyde [cytosol] + H+ [periplasm] -> Formaldehyde [periplasm] + H+ [cytosol]
   Genes: k141_39_294

Fatty acid synthesis
1. Fatty acid biosynthesis (n-C14:1) (FASC141ACP)
   Dodecanoyl-ACP (n-C12:0ACP) + 2 H+ + Malonyl-[acyl-carrier protein] + NADPH -> Acyl carrier protein + CO2 + H2O + NADP+ + Cis-tetradec-7-enoyl-[acyl-carrier protein] (n-C14:1)  (cytosol)

Methane metabolism
1. Formate dehydrogenase (FDH), EC 1.2.1.2
   Formate + NAD+ -> CO2 + NADH  (cytosol)
   Genes: k141_23_362

Cholesterol metabolism
1. Farnesyltranstransferase (FRTT), EC 2.5.1.29
   Farnesyl diphosphate + Isopentenyl diphosphate -> Geranylgeranyl diphosphate + Diphosphate  (cytosol)
   Genes: k141_39_179 or k141_39_357

PEP-dependent transporter
1. FUCpts
   L-fuculose [extracellular space] + Phosphoenolpyruvate [cytosol] -> L-Fuculose 1-phosphate [cytosol] + Pyruvate [cytosol]
2. GLCADpts
   Alpha D-glucose [extracellular space] + Phosphoenolpyruvate [cytosol] -> Alpha-D-glucose 6 phosphate [cytosol] + Pyruvate [cytosol]
   Genes: k141_23_303

Glycolysis
1. Gluconate 2 dehydrogenase  periplasm (GAD2ktpp)
   D-Gluconate [periplasm] + Ubiquinone-8 [cytosol] <-> 2-Dehydro-D-gluconate [periplasm] + Ubiquinol-8 [cytosol]

Mannan Metabolism
1. Hydrolysis of galactomannan (GALMAN4)
   Galactomannan(n=4 repeat units mannose, alpha-1,4 man) + 3 H2O -> D-Galactose + 3 D-Mannose  (cytosol)
   Genes: k141_31_32
2. Hydrolysis of galactomannan (GALMAN6)
   Galactomannan(n=6 repeat units mannose, alpha-1,4 man) + 5 H2O -> 2 D-Galactose + 4 D-Mannose  (cytosol)
   Genes: k141_31_32

Galactose metabolism
1. Galactose 1 phosphate uridylyltransferase (GALT), EC 2.7.7.10, 2.7.7.64
   Alpha-D-Galactose 1-phosphate + H+ + UTP <-> Diphosphate + UDPgalactose  (cytosol)
   Genes: k141_7_8
2. Raffinose galactohydrolase (RAFGH), EC 3.2.1.22
   H2O + Raffinose -> D-Galactose + Sucrose  (cytosol)
   Genes: k141_31_32

Energy Production and Conversion
1. Glyceraldehyde-3-phosphate dehydrogenase (GAPD_1)
   Glyceraldehyde 3-phosphate + NAD+ + Phosphate -> 3-Phospho-D-glyceroyl phosphate + NADH + H+  (cytosol)
   Genes: k141_39_243
2. Malate dehydrogenase (menaquinone 7 as acceptor) (MDH3_1)
   L-Malate + Menaquinone 7 -> Menaquinol 7 + Oxaloacetate  (cytosol)

Lysine degradation
1. GCDH
   Glutaryl-CoA mitochondria <-> Crotonoyl-CoA + CO2 + H+  (cytosol)

Glucan Metabolism
1. Glucan hydrolysis by beta-1,4- and beta-1,3 glucosidase (GLS)
   Beta-1,3/1,4-glucan (Barley, n=4, Glc beta1->3,4 Glc) + 3 H2O -> 4 D-Glucose  (cytosol)
   Genes: k141_43_37 or k141_43_43
2. Glucan hydrolysis by beta-1,4- and beta-1,3 glucosidase (GLS2)
   Beta-1,3/1,4-glucan (Barley, n=6, Glc beta1->3,4 Glc) + 5 H2O -> 6 D-Glucose  (cytosol)
   Genes: k141_43_37 or k141_43_43

Putative Transporters
1. 4-aminobutyrate/glutamate antiport (GLUABUTt7)
   4-Aminobutanoate [cytosol] + L-Glutamate [extracellular space] <-> 4-Aminobutanoate [extracellular space] + L-Glutamate [cytosol]
   Genes: k141_37_3

Sulfite metabolism
1. 3-Mercaptopyruvate:Cyanide Sulfurtransferase (HMR_6515)
   Mercaptopyruvate + Sulfite -> Pyruvate + Thiosulfate  (cytosol)

Citrate cycle (TCA cycle)
1. Isocitrate dehydrogenase (NAD) (ICDHx), EC 1.1.1.286, 1.1.1.41
   Isocitrate + NAD+ <-> 2-Oxoglutarate + CO2 + NADH  (cytosol)
   Genes: k141_22_5

L-alpha-aminoadipic acid (L-AAA) biosynthesis
1. R00457 (LAT)
   2-Oxoglutarate + L-Lysine <-> L 2 Aminoadipate 6 semialdehyde + L-Glutamate  (cytosol)

Laminarine Metabolism
1. Laminaribiase (LMN2)
   H2O + Laminaribiose -> 2 D-Glucose  (cytosol)
   Genes: k141_43_37 or k141_43_43

Alternate Carbon
1. Manose epimerase (MANE)
   D-Mannose <-> D-Glucose  (cytosol)

Terpenoid backbone biosynthesis
1. MECDPDH4E
   2-C-methyl-D-erythritol 2,4-cyclodiphosphate + Reduced ferredoxin + H+ <-> Oxidized ferredoxin + 1-hydroxy-2-methyl-2-(E)-butenyl 4-diphosphate + H2O  (cytosol)
   Genes: k141_39_360
2. 2C-methyl-D-erythritol 2,4 cyclodiphosphate dehydratase (MECDPDH_syn)
   2-C-methyl-D-erythritol 2,4-cyclodiphosphate + NADPH -> 1-hydroxy-2-methyl-2-(E)-butenyl 4-diphosphate + H2O + NADP+  (cytosol)
   Genes: k141_39_360

Cysteine and methionine metabolism
1. METRR
   L-Methionine <-> D-Methionine  (cytosol)

Sulfur metabolism
1. Metanesulfonate reductase  NADPH2 (MSULR), EC 1.8.2.2
   Methanethiol + 3 H2O + 3 NADP+ <-> 4 H+ + Methanesulfonate + 3 NADPH  (cytosol)
2. PAPSSH, EC 3.6.2.2
   2 H+ + Adenosine 3',5'-bisphosphate + Sulfate <-> H2O + 3'-Phosphoadenylyl sulfate  (cytosol)

Cofactor biosynthesis: Folate biosynthesis
1. 5, 10 methylenetetrahydrofolate reductase NADPH (MTHFR3_1), EC 1.5.1.20
   2 H+ + 5,10-Methylenetetrahydrofolate + NADPH -> 5-Methyltetrahydrofolate + NADP+  (cytosol)
   Genes: k141_41_163

Nicotinate and nicotinamide metabolism
1. NAPRTase (rev) (NAPRT), EC 2.4.2.11
   H+ + Nicotinate + 5-Phospho-alpha-D-ribose 1-diphosphate <-> Nicotinate D-ribonucleotide + Diphosphate  (cytosol)
   Genes: k141_19_29
2. L-aspartate oxidase (ASPO2), EC 1.4.1.21
   L-Aspartate + NAD+ -> 2 H+ + Iminoaspartate + NADH  (cytosol)

Channel-type facilitator
1. Nitrite transport, extracellular (NARK)
   Nitrite [cytosol] <-> Nitrite [extracellular space]
2. Cation Diffusion Facilitator (Cdf) Tcdb:2.A.4.2.3 (r2465_1)
   Zinc [extracellular space] -> Zinc [cytosol]
   Genes: k141_41_277

beta-Alanine metabolism
1. Nalpha-(beta-alanyl)-L-histidine hydrolase IR (NBAHH_ir)
   L-Carnosine + H2O -> Beta-Alanine + L-Histidine  (cytosol)
   Genes: k141_39_43

Other
1. Ammomnium proton dissociation (NH3c)
   H+ + Ammonia <-> Ammonium  (cytosol)
   Genes: none (spontaneous)

NO3 transport
1. Nitrate transport, extracellular (NO3t)
   Nitrate [extracellular space] <-> Nitrate [cytosol]

Biomass and maintenance functions
1. Nucleoside-triphosphatase (ATP) (NTP1), EC 3.6.1.15, 3.6.1.3, 3.6.1.5, 3.6.1.8, 3.6.3.1, 3.6.3.10, 3.6.3.11, 3.6.3.12, 3.6.3.14, 3.6.3.15, 3.6.3.16, 3.6.3.17, 3.6.3.18, 3.6.3.19, 3.6.3.2, 3.6.3.20, 3.6.3.21, 3.6.3.22, 3.6.3.23, 3.6.3.24, 3.6.3.25, 3.6.3.26, 3.6.3.27, 3.6.3.28, 3.6.3.29, 3.6.3.3, 3.6.3.30, 3.6.3.31, 3.6.3.32, 3.6.3.33, 3.6.3.34, 3.6.3.35, 3.6.3.36, 3.6.3.37, 3.6.3.38, 3.6.3.39, 3.6.3.4, 3.6.3.40, 3.6.3.41, 3.6.3.42, 3.6.3.43, 3.6.3.44, 3.6.3.46, 3.6.3.47, 3.6.3.48, 3.6.3.49, 3.6.3.5, 3.6.3.50, 3.6.3.51, 3.6.3.52, 3.6.3.53, 3.6.3.54, 3.6.3.6, 3.6.3.7, 3.6.3.8, 3.6.3.9, 3.6.4.1, 3.6.4.10, 3.6.4.11, 3.6.4.12, 3.6.4.13, 3.6.4.2, 3.6.4.3, 3.6.4.4, 3.6.4.5, 3.6.4.6, 3.6.4.7, 3.6.4.8, 3.6.4.9
   ATP + H2O -> ADP + H+ + Phosphate  (cytosol)
   Genes: k141_5_27
2. ATP maintenance requirement (ATPM), EC 3.6.1.15, 3.6.1.3, 3.6.1.5
   ATP + H2O -> ADP + H+ + Phosphate  (cytosol)

ORN transport
1. Ornithine transport via ABC system (ORNabc), EC 3.6.3.21
   ATP [cytosol] + H2O [cytosol] + Ornithine [extracellular space] -> ADP [cytosol] + H+ [cytosol] + Ornithine [cytosol] + Phosphate [cytosol]
   Genes: k141_23_171

Vitamin B6 metabolism
1. P52O
   2-Oxoglutarate + Pyridoxamine 5'-phosphate -> D-Glutamate + Pyridoxal 5'-phosphate  (cytosol)

TCA cycle
1. Pyruvate carboxylase (PC), EC 6.4.1.1
   ATP + Bicarbonate + Pyruvate -> ADP + H+ + Oxaloacetate + Phosphate  (cytosol)
   Genes: k141_24_88
2. Pyruvate dehydrogenase (dihydrolipoamide dehydrogenase) reversible (PDHcr), EC 1.8.1.4
   Dihydrolipoamide + NAD+ -> H+ + Lipoamide + NADH  (cytosol)
   Genes: k141_39_41

Aromatic Compounds Degradation, Phenylacetyl CoA Catabolom
1. Phenethylamine pqq  oxidoreductase  deaminating (PEAMNO2pp)
   H2O + Phenethylamine + Pyrroloquinoline-quinone -> Ammonium + Phenylacetaldehyde + Reduced pyrroloquinoline-quinone  (periplasm)

Pyruvate metabolism/TCA Reactions
1. Phosphoenolpyruvate carboxylase (PEPC)
   Bicarbonate + Phosphoenolpyruvate -> Oxaloacetate + Phosphate  (cytosol)
   Genes: k141_24_33

Calvin cycle/Pentose phosphate pathway
1. Phosphoketolase (fructose-6-phosphate utilizing) (PKETF)
   D-Fructose 6-phosphate + Phosphate -> Acetyl phosphate + D-Erythrose 4-phosphate + H2O  (cytosol)
   Genes: k141_41_89

Propanoate metabolism
1. Propionyl-CoA carboxylase (PPCOAC), EC 6.4.1.3
   ATP + Bicarbonate + Propanoyl-CoA -> ADP + H+ + (S)-Methylmalonyl-CoA + Phosphate  (cytosol)
   Genes: k141_19_2 or (k141_19_2 and k141_24_88)

Inorganic polyphosphates metabolism
1. Polyphosphate utilization  GDP dependent (PPK50_B)
   47 GDP + Polyphosphate 50 -> 47 GTP + Inorganic triphosphate  (cytosol)
   Genes: k141_24_144
2. Polyphosphate kinase  PolyP synthesis (PPK50r)
   47 ATP + Inorganic triphosphate <-> 47 ADP + Polyphosphate 50  (cytosol)
   Genes: k141_24_144

CoA Biosynthesis
1. 4'-Phosphopantothenate:L-cysteine ligase (PPNCL3), EC 6.3.2.5
   D-4'-Phosphopantothenate + ATP + L-Cysteine -> N-((R)-4-Phosphopantothenoyl)-L-cysteine + AMP + H+ + Diphosphate  (cytosol)
   Genes: k141_23_195

Translation
1. Pseudouridylate synthase (PSUDS)
   Alpha-D-Ribose 5-phosphate + Uracil -> H2O + Pseudouridine 5 phosphate  (cytosol)
   Genes: k141_23_199 or k141_39_306

Raffinose Metabolism
1. Raffinose hydrolyzing enzyme (RAFH), EC 3.2.1.26
   H2O + Raffinose -> D-Fructose + Melibiose  (cytosol)
   Genes: k141_39_340

Alternate Carbon source
1. Raffinose hydrolase (RAFHpp), EC 3.2.1.26
   H2O + Raffinose -> D-Fructose + Melibiose  (periplasm)
   Genes: k141_39_340

Oxidoreduction of electron transfer metabolites
1. Succinyl-coA reductase (NADPH) (SSCOARy), EC 1.2.1.76
   H+ + NADPH + Succinyl-CoA <-> CoA + NADP+ + Succinic semialdehyde  (cytosol)
   Genes: k141_23_350

Phosphate and sulfur
1. Sulfite reductase  NADPH2 (SULR_1), EC 1.8.1.2
   3 H2O + Hydrogen sulfide + 3 NADP+ <-> 5 H+ + 3 NADPH + Sulfite  (cytosol)

Tryptophan metabolism
1. Tryptophan transaminase (TRPTA), EC 2.6.1.27
   2-Oxoglutarate + L-Tryptophan <-> L-Glutamate + Indolepyruvate  (cytosol)
   Genes: k141_19_12 or k141_19_62 or k141_41_240 or k141_43_12

Aminosugar metabolism
1. UDP-N-acetyl-D-glucosamine 2-epimerase (Hydrolysis) (UAG2EMA), EC 3.2.1.183, 5.1.3.14, 5.1.3.7
   H2O + UDP-N-acetyl-D-glucosamine <-> N-Acetyl-D-mannosamine + H+ + UDP  (cytosol)
   Genes: k141_23_239
2. UDP-N-acetylglucosamine 4-epimerase (UAG4Ei), EC 5.1.3.2, 5.1.3.7
   UDP-N-acetyl-D-glucosamine <-> UDP-N-acetyl-D-galactosamine  (cytosol)
   Genes: k141_23_278

Peptidoglycan Metabolism
1. UDP-N-acetylglucosamine-N-acetylmuramyl-(pentapeptide)pyrophosphoryl-undecaprenol N-acetylglucosamine transferase (UAGPT2), EC 2.4.1.227
   Undecaprenyl-diphospho-N-acetylmuramoyl-L-alanyl-gamma-D-glutamyl-L-lysyl-D-alanyl-D-alanine + UDP-N-acetyl-D-glucosamine -> H+ + Undecaprenyl-diphospho-N-acetylmuramoyl-(N-acetylglucosamine)-L-alanyl-gamma-D-glutamyl-L-lysyl-D-alanyl-D-alanine + UDP  (cytosol)
   Genes: k141_39_264

Coenzymes and prosthetic groups
1. 4 amino 5 hydroxymethyl 2 methylpyrimidine synthetase (AHMMPS_1)
   5-amino-1-(5-phospho-D-ribosyl)imidazole + H2O -> 4-Amino-5-hydroxymethyl-2-methylpyrimidine + Glycolaldehyde + 0.5 O2 + Phosphate  (cytosol)